glutathione biosynthesis in an organism or community that the file does not name
Subsystem of Core_model_1_0_0_alpha (Subasree514/Flux_Simulations), a genome-scale metabolic model of an organism or community that the file does not name. It holds 3 reactions.

1. 6.3.2.2-glutamate—cysteine ligase
   L-Cysteine + L-Glutamate + ATP → Gamma-glutamylcysteine + ADP + H+ + Pi  (plastid)

2. 6.3.2.3-glutathione synthase
   Gamma-glutamylcysteine + ATP + Glycine → GSH + ADP + H+ + Pi  (plastid)

3. 6.3.2.3-glutathione synthase
   Gamma-glutamylcysteine + ATP + Glycine → GSH + ADP + H+ + Pi  (cytoplasm)